SRR9206185.asm1 (Gibbons-Lab/2021_microbiome_course_data): Pentose and glucuronate interconversions
Organism: an organism or community that the file does not name
3 reactions and 3 genes.
The model file names no subsystems; reactions are grouped by the subsystem or pathway that their identifiers have in BiGG, VMH, KEGG or MetaCyc, so a group may be only a fragment of its pathway.

1. Alpha-N-arabinofuranosidase
   Alpha-L-Arabinan (3 subunits) + 2 H2O -> 3 L-Arabinose  (extracellular space)
   Genes: k141_33_65

2. Arabinose reductase, EC 1.1.1.2, 1.1.1.21
   L-Arabinose + H+ + NADPH -> L Arabinitol + NADP+  (cytosol)
   Genes: k141_48_128

3. D-ribulokinase (D-ribulose), EC 2.7.1.16, 2.7.1.47
   ATP + D-Ribulose -> ADP + H+ + D-Ribulose 5-phosphate  (cytosol)
   Genes: k141_128_269